Fatty acid biosynthesis in Blattabacterium sp. (Periplaneta americana) str. BPLAN
Subsystem of KBase model GCF_000093165.1, a genome-scale metabolic model of Blattabacterium sp. (Periplaneta americana) str. BPLAN. It holds 28 reactions and 8 genes.
The model file names no subsystems; reactions are grouped by the subsystem or pathway that their identifiers have in BiGG, VMH, KEGG or MetaCyc, so a group may be only a fragment of its pathway.

reaction | equation | compartment | EC | gene rule | PMID
biotin-carboxyl-carrier-protein:carbon-dioxide ligase (ADP-forming) | ATP + H2CO3 + Holo-[carboxylase] ⇌ ADP + Phosphate + H+ + Carboxybiotin-carboxyl-carrier protein | cytosol | 6.3.4.14 | BPLAN_RS02100 and BPLAN_RS00615 and BPLAN_RS00610 | -
Dodecanoyl-[acyl-carrier protein]:malonyl-CoA C-acyltransferase(decarboxylating, oxoacyl- and enoyl-reducing) | NADH + 2 H+ + (2E)-Dodecenoyl-[acp] → NAD + Dodecanoyl-ACP | cytosol | 1.3.1.9, 2.3.1.86 | BPLAN_RS01485 | -
dodecanoyl-[acyl-carrier-protein]:malonyl-[acyl-carrier-protein] C-acyltransferase (decarboxylating) | Dodecanoyl-ACP + Malonyl-acyl-carrierprotein- → CO2 + 3-oxotetradecanoyl-acp + ACP | cytosol | 2.3.1.179, 2.3.1.180, 2.3.1.41 | BPLAN_RS02805 and BPLAN_RS02650 | -
(3R)-3-Hydroxytetradecanoyl-[acyl-carrier-protein]:NADP+ oxidoreductase | NADP + HMA ⇌ NADPH + 3-oxotetradecanoyl-acp | cytosol | 1.1.1.100, 2.3.1.85, 2.3.1.86 | BPLAN_RS02915 | -
[Acyl-carrier-protein] acetyltransferase | CoA + H+ + hexadecanoyl-acp ⇌ Palmitoyl-CoA + ACP | cytosol | - | BPLAN_RS00515 | -
Malonyl-CoA:[acyl-carrier-protein] S-malonyltransferase | H+ + Malonyl-CoA + ACP ⇌ CoA + Malonyl-acyl-carrierprotein- | cytosol | 2.3.1.39, 2.3.1.85, 2.3.1.86 | BPLAN_RS00515 | -
butyryl-[acyl-carrier protein]:malonyl-[acyl-carrier-protein] C-acyltransferase (decarboxylating) | Butyryl-ACP + Malonyl-acyl-carrierprotein- → CO2 + 3-Oxohexanoyl-[acp] + ACP | cytosol | 2.3.1.179, 2.3.1.180, 2.3.1.41 | BPLAN_RS02805 and BPLAN_RS02650 | -
(3R)-3-Hydroxyhexanoyl-[acyl-carrier-protein]:NADP+ oxidoreductase | NADP + D-3-Hydroxyhexanoyl-[acp] ⇌ NADPH + 3-Oxohexanoyl-[acp] | cytosol | 1.1.1.100, 2.3.1.85, 2.3.1.86 | BPLAN_RS02915 | -
acetyl-CoA:[acyl-carrier-protein] S-acetyltransferase | Acetyl-CoA + ACP ⇌ CoA + Acetyl-ACP | cytosol | 2.3.1.179, 2.3.1.180, 2.3.1.38 | BPLAN_RS02805 and BPLAN_RS02650 | -
Acyl-[acyl-carrier-protein]:malonyl-[acyl-carrier-protein] C-acyltransferase (decarboxylating) | Malonyl-acyl-carrierprotein- + Acetyl-ACP → CO2 + Acetoacetyl-ACP + ACP | cytosol | 2.3.1.179, 2.3.1.180, 2.3.1.41 | BPLAN_RS02805 and BPLAN_RS02650 | -
(3R)-3-Hydroxybutanoyl-[acyl-carrier protein]:NADP+ oxidoreductase | NADP + (R)-3-Hydroxybutanoyl-[acyl-carrier protein] ⇌ NADPH + Acetoacetyl-ACP | cytosol | 1.1.1.100, 2.3.1.85, 2.3.1.86 | BPLAN_RS02915 | -
fatty-acyl-ACP synthase (n-C14:0ACP), mitochondrial | H2O + 2 NADP + CO2 + Myristoyl-ACP + ACP → 2 NADPH + 2 H+ + Dodecanoyl-ACP + Malonyl-acyl-carrierprotein- | cytosol | - | - | -
hexanoyl-[acyl-carrier protein]:malonyl-[acyl-carrier-protein] C-acyltransferase (decarboxylating) | H+ + Hexanoyl-ACP + Malonyl-acyl-carrierprotein- → CO2 + 3-oxooctanoyl-acp + ACP | cytosol | 2.3.1.179, 2.3.1.180, 2.3.1.41 | BPLAN_RS02805 and BPLAN_RS02650 | -
(3R)-3-Hydroxyoctanoyl-[acyl-carrier-protein]:NADP+ oxidoreductase | NADP + (R)-3-Hydroxyoctanoyl-[acyl-carrier protein] ⇌ NADPH + H+ + 3-oxooctanoyl-acp | cytosol | 1.1.1.100, 2.3.1.85, 2.3.1.86 | BPLAN_RS02915 | -
Decanoyl-[acyl-carrier protein]:malonyl-[acyl-carrier-protein] C-acyltransferase (decarboxylating) | Decanoyl-ACP + Malonyl-acyl-carrierprotein- → CO2 + 3-oxododecanoyl-acp + ACP | cytosol | 2.3.1.179, 2.3.1.180, 2.3.1.41 | BPLAN_RS02805 and BPLAN_RS02650 | -
(3R)-3-Hydroxydodecanoyl-[acyl-carrier-protein]:NADP+ oxidoreductase | NADP + D-3-Hydroxydodecanoyl-[acp] ⇌ NADPH + 3-oxododecanoyl-acp | cytosol | 1.1.1.100, 2.3.1.85, 2.3.1.86 | BPLAN_RS02915 | -
Tetradecanoyl-[acyl-carrier protein]:malonyl-[acyl-carrier-protein] C-acyltransferase (decarboxylating) | Myristoyl-ACP + Malonyl-acyl-carrierprotein- → CO2 + 3-oxohexadecanoyl-acp + ACP | cytosol | 2.3.1.179, 2.3.1.180, 2.3.1.41 | BPLAN_RS02805 and BPLAN_RS02650 | -
(3R)-3-Hydroxypalmitoyl-[acyl-carrier-protein]:NADP+ oxidoreductase | NADP + R-3-hydroxypalmitoyl-acyl-carrierprotein- ⇌ NADPH + 3-oxohexadecanoyl-acp | cytosol | 1.1.1.100, 2.3.1.85, 2.3.1.86 | BPLAN_RS02915 | -
Octanoyl-[acyl-carrier protein]:malonyl-[acyl-carrier-protein] C-acyltransferase (decarboxylating) | Octanoyl-ACP + Malonyl-acyl-carrierprotein- → CO2 + 3-oxodecanoyl-acp + ACP | cytosol | 2.3.1.179, 2.3.1.180, 2.3.1.41 | BPLAN_RS02805 and BPLAN_RS02650 | -
(3R)-3-Hydroxydecanoyl-[acyl-carrier-protein]:NADP+ oxidoreductase | NADP + (R)-3-Hydroxydecanoyl-[acyl-carrier protein] ⇌ NADPH + H+ + 3-oxodecanoyl-acp | cytosol | 1.1.1.100, 2.3.1.85, 2.3.1.86 | BPLAN_RS02915 | -
Decanoyl-[acyl-carrier protein]:malonyl-CoA C-acyltransferase(decarboxylating, oxoacyl- and enoyl-reducing) | NADH + 2 H+ + (2E)-Decenoyl-[acp] → NAD + Decanoyl-ACP | cytosol | 1.3.1.9, 2.3.1.86 | BPLAN_RS01485 | -
Butyryl-[acyl-carrier protein]:malonyl-CoA C-acyltransferase(decarboxylating, oxoacyl- and enoyl-reducing) | NADH + 2 H+ + But-2-enoyl-[acyl-carrier protein] → NAD + Butyryl-ACP | cytosol | 1.3.1.9, 2.3.1.86 | BPLAN_RS01485 | -
rxn07579 | NADH + H+ + (2E)-Octadecenoyl-[acp] ⇌ NAD + Stearoyl-[acyl-carrier protein] | cytosol | 1.3.1.-, 1.3.1.9 | BPLAN_RS01485 | -
Octanoyl-[acyl-carrier protein]:malonyl-CoA C-acyltransferase(decarboxylating, oxoacyl- and enoyl-reducing) | NADH + H+ + (2E)-Octenoyl-[acp] → NAD + Octanoyl-ACP | cytosol | 1.3.1.9, 2.3.1.86 | BPLAN_RS01485 | -
Hexadecanoyl-[acyl-carrier protein]:malonyl-CoA C-acyltransferase(decarboxylating, oxoacyl- and enoyl-reducing) | NADH + H+ + (2E)-Hexadecenoyl-[acp] → NAD + hexadecanoyl-acp | cytosol | 1.3.1.9, 2.3.1.86 | BPLAN_RS01485 | -
Tetradecanoyl-[acyl-carrier protein]:malonyl-CoA C-acyltransferase(decarboxylating, oxoacyl- and enoyl-reducing) | NADH + 2 H+ + (2E)-Tetradecenoyl-[acp] → NAD + Myristoyl-ACP | cytosol | 1.3.1.9, 2.3.1.86 | BPLAN_RS01485 | -
Hexanoyl-[acyl-carrier protein]:malonyl-CoA C-acyltransferase(decarboxylating, oxoacyl- and enoyl-reducing) | NADH + H+ + (2E)-Hexenoyl-[acp] → NAD + Hexanoyl-ACP | cytosol | 1.3.1.9, 2.3.1.86 | BPLAN_RS01485 | -
Myristicoyl-CoA desaturase (n-C14:0CoA -> n-C14:1CoA) | 2 H2O + NADP + Tetradecenoyl-CoA → NADPH + O2 + 2 H+ + Myristoyl-CoA | cytosol | - | - | -